One subsystem of AGORA2 Escherichia coli P0305260 3, a genome-scale metabolic model of Escherichia coli P0305260 3, version 2.01: 33 reactions and 41 genes.

- H2O + Salicin 6-phosphate => 2-(Hydroxymethyl)phenol + D-Glucose 6-phosphate in the cytosol. 6-phospho-beta-glucosidase (EC 3.2.1.86), encoded by ECP03052603_RS20230 or ECP03052603_RS15820.
- D-Glucose 6-phosphate <=> beta-D-glucose 6-phosphate in the cytosol. alpha-D-Glucose 6-phosphate ketol-isomerase (EC 5.3.1.9), encoded by ECP03052603_RS21775.
- beta-D-glucose 6-phosphate <=> D-Fructose 6-phosphate in the cytosol. beta-D-Glucose 6-phosphate ketol-isomerase (EC 5.3.1.9), encoded by ECP03052603_RS21775.
- ATP + D-Fructose 6-phosphate => ADP + D-Fructose 1,6-bisphosphate + H+ in the cytosol. Phosphofructokinase (EC 2.7.1.11), encoded by 1116192.3.1842_23.peg or 1116192.3.4177_22.peg.
- D-Fructose 1,6-bisphosphate <=> Dihydroxyacetone phosphate + Glyceraldehyde 3-phosphate in the cytosol. Fructose-Bisphosphate Aldolase (EC 4.1.2.13), encoded by 1116192.3.2269_4.peg or 1116192.3.3127_5.peg.
- Dihydroxyacetone phosphate <=> Glyceraldehyde 3-phosphate in the cytosol. Triose-Phosphate Isomerase (EC 5.3.1.1), encoded by 1116192.3.4181_45.peg.
- Glyceraldehyde 3-phosphate + NAD+ + phosphate <=> 3-Phospho-D-glyceroyl phosphate + H+ + NADH in the cytosol. Glyceraldehyde-3-Phosphate Dehydrogenase (EC 1.2.1.12, 1.2.1.59), encoded by 1116192.3.1511_11.peg.
- 3-Phospho-D-glyceroyl phosphate + H2O => 3-Phospho-D-glycerate + H+ + phosphate in the cytosol. Acylphosphatase (EC 3.6.1.7), encoded by ECP03052603_RS05445.
- 3-Phospho-D-glycerate + ATP <=> 3-Phospho-D-glyceroyl phosphate + ADP in the cytosol. Phosphoglycerate Kinase (EC 2.7.2.3), encoded by 1116192.3.3128_30.peg.
- D-Glycerate 2-phosphate <=> 3-Phospho-D-glycerate in the cytosol. Phosphoglycerate Mutase (EC 5.4.2.1, 5.4.2.11, 5.4.2.12), encoded by 1116192.3.3843_34.peg or 1116192.3.4667_33.peg or 1116192.3.816_33.peg.
- D-Fructose 1,6-bisphosphate + H2O => D-Fructose 6-phosphate + phosphate in the cytosol. Fructose-Bisphosphatase (EC 3.1.3.11), encoded by 1116192.3.3132_10.peg or 1116192.3.4187_10.peg or 1116192.3.4526_8.peg.
- D-Glucose 6-phosphate <=> D-Fructose 6-phosphate in the cytosol. Glucose-6-Phosphate Isomerase (EC 5.3.1.9), encoded by 1116192.3.4286_27.peg.
- beta D-Glucose 1-phosphate <=> beta-D-glucose 6-phosphate in the cytosol. phosphoglucomutase (EC 5.4.2.2), encoded by ECP03052603_RS07510.
- D-Glucose 1-phosphate <=> D-Glucose 6-phosphate in the cytosol. Phosphoglucomutase (EC 5.4.2.2, 5.4.2.5, 5.4.2.8), encoded by ECP03052603_RS03840.
- H2O + Salicin 6-phosphate => 2-(Hydroxymethyl)phenol + beta-D-glucose 6-phosphate in the cytosol. Salicin 6 phosphate glucohydrolase (EC 3.2.1.86), encoded by ECP03052603_RS14835 or (ECP03052603_RS20230 or ECP03052603_RS15820).
- Arbutin 6-phosphate + H2O => D-Glucose 6-phosphate + Hydroquinone in the cytosol. Arbutin 6-phosphate glucohydrolase (EC 3.2.1.86), encoded by ECP03052603_RS20230 or ECP03052603_RS15820.
- Arbutin 6-phosphate + H2O => beta-D-glucose 6-phosphate + Hydroquinone in the cytosol. Arbutin 6-phosphate glucohydrolase (EC 3.2.1.86), encoded by ECP03052603_RS14835 or (ECP03052603_RS20230 or ECP03052603_RS15820).
- Acetate + ATP + CoA => Acetyl-CoA + AMP + Diphosphate in the cytosol. Acetyl Coenzyme A Synthetase (EC 6.2.1.1), encoded by ECP03052603_RS22085.
- S-Acetyldihydrolipoamide + CoA <=> Acetyl-CoA + dihydrolipoamide in the cytosol. pyruvate dehydrogenase (dihydrolipoamide) reversible (EC 2.3.1.12), encoded by ECP03052603_RS00520.
- dihydrolipoamide + NAD+ => H+ + lipoamide + NADH in the cytosol. pyruvate dehydrogenase (dihydrolipoamide dehydrogenase) (EC 1.8.1.4), encoded by ECP03052603_RS00525 or ECP03052603_RS00525 or ECP03052603_RS01880.
- Ethanol + NAD+ <=> Acetaldehyde + H+ + NADH in the cytosol. alcohol dehydrogenase (ethanol) (EC 1.1.1.1, 1.1.1.71), encoded by ECP03052603_RS08085 or ECP03052603_RS06755 or ECP03052603_RS19365 or ECP03052603_RS23130 or ECP03052603_RS02040.
- 6-Phospho-beta-D-glucosyl-(1,4)-D-glucose + H2O => D-Glucose 6-phosphate + D-glucose in the cytosol. 6-phospho-beta-glucosidase (EC 3.2.1.86), encoded by ECP03052603_RS15820 or ECP03052603_RS20230.
- beta D-glucose <=> D-glucose in the cytosol. aldose 1-epimerase (glucose), reversible (EC 5.1.3.3), encoded by ECP03052603_RS04145.
- ATP + D-glucose => ADP + D-Glucose 6-phosphate + H+ in the cytosol. Hexokinase (D-Glucose:ATP) (EC 2.7.1.1, 2.7.1.2), encoded by ECP03052603_RS13195.
- D-Glycerate 2-phosphate <=> H2O + Phosphoenolpyruvate in the cytosol. Enolase (EC 4.2.1.11), encoded by 1116192.3.2975_3.peg.
- ADP + H+ + Phosphoenolpyruvate => ATP + Pyruvate in the cytosol. Pyruvate Kinase (EC 2.7.1.40), encoded by 1116192.3.1795_36.peg or 1116192.3.1984_36.peg.
- L-lactate + NAD+ <=> H+ + NADH + Pyruvate in the cytosol. L-Lactate Dehydrogenase (EC 1.1.1.27), encoded by ECP03052603_RS19470.
- ATP + H2O + Pyruvate => AMP + 2 H+ + Phosphoenolpyruvate + phosphate in the cytosol. phosphoenolpyruvate synthase (EC 2.7.9.2), encoded by ECP03052603_RS09355.
- ATP + D-Fructose 1-phosphate => ADP + D-Fructose 1,6-bisphosphate + H+ in the cytosol. fructose-1-phosphate kinase (EC 2.7.1.56), encoded by ECP03052603_RS12015 and unknown gene.
- D-Glucose 1-phosphate + H2O => D-glucose + phosphate in the cytosol. Glucose-1-phosphatase, irreversible, encoded by ECP03052603_RS05620.
- ATP + D-Glucose 1-phosphate + H+ => ADP alpha-D-glucoside(2-) + Diphosphate in the cytosol. glucose-1-phosphate adenylyltransferase (EC 2.7.7.27), encoded by unknown gene and ECP03052603_RS18565.
- ATP + beta D-glucose => ADP + beta-D-glucose 6-phosphate + H+ in the cytosol. ATPD-glucose 6-phosphotransferase (EC 2.7.1.1), encoded by ECP03052603_RS13195.
- ATP + D-Tagatose 6-phosphate => ADP + H+ + D-Tagatose 1,6-biphosphate in the cytosol. Phosphofructokinase (EC 2.7.1.11), encoded by (unknown gene and ECP03052603_RS12015) or ECP03052603_RS21215.

Subsystem: Glycolysis/gluconeogenesis